Nitrotoluene degradation in Geobacillus sp. (strain Y412MC52)
Subsystem of Path2Models BMID000000141119, a genome-scale metabolic model of Geobacillus sp. (strain Y412MC52). It holds 1 reaction and 1 gene.
The model assigns no subsystems; reactions are grouped by the KEGG pathway of their KEGG reaction, so a group may be only a fragment of its pathway. Arrows are two-way because the pipeline did not curate directions.

1. R08034 (MNXR17778_i), EC 1.12.7.2, 1.12.99.6, 1.2.7.1, 1.2.7.4, 1.2.99.2, 2.1.1.245
   2,4-Diamino-6-nitrotoluene <-> 2,4-Diamino-6-hydroxylaminotoluene  (intracellular)
   Genes: GYMC52_0379